Fatty acid biosynthesis - Lysinibacillus sp. YS11
KEGG pathway lys00061
Organism: Lysinibacillus sp. YS11 (Prokaryotes > Bacteria > Bacilli > Lysinibacillus)
Genes are placed on KEGG's reference pathway by orthology. The organism may not use every step.
Class: Metabolism > Lipid metabolism

Fatty acid biosynthesis, elongation (module M00083, complete in this genome)
(1) Acetyl-[acyl-carrier protein] + Malonyl-[acyl-carrier protein] => Acetoacetyl-[acp]. Acetyl-[acyl-carrier protein] + Malonyl-[acyl-carrier protein] <=> Acetoacetyl-[acp] + CO2 + Acyl-carrier protein (R04355, EC 2.3.1.179). Catalysed by 3-oxoacyl-[acyl-carrier-protein] synthase II: fabF (LBYS11_03510), fabF (LBYS11_10915).
(2) Acetoacetyl-[acp] <=> (3R)-3-Hydroxybutanoyl-[acyl-carrier protein]. (3R)-3-Hydroxybutanoyl-[acyl-carrier protein] + NADP+ <=> Acetoacetyl-[acp] + NADPH + H+ (R04533, EC 1.1.1.100). Catalysed by 3-oxoacyl-[acyl-carrier protein] reductase: LBYS11_11895, LBYS11_07920, LBYS11_12490, LBYS11_06460, LBYS11_04830, LBYS11_19915, LBYS11_08810, LBYS11_13360, LBYS11_05355, LBYS11_11655, LBYS11_10060, LBYS11_21890.
(3) (3R)-3-Hydroxybutanoyl-[acyl-carrier protein] <=> But-2-enoyl-[acyl-carrier protein]. (3R)-3-Hydroxybutanoyl-[acyl-carrier protein] <=> But-2-enoyl-[acyl-carrier protein] + H2O (R04428, EC 4.2.1.59). Catalysed by 3-hydroxyacyl-[acyl-carrier-protein] dehydratase: fabZ (LBYS11_10715), fabZ (LBYS11_02950).
(4) But-2-enoyl-[acyl-carrier protein] <=> Butyryl-[acp]. Butyryl-[acp] + NAD+ <=> But-2-enoyl-[acyl-carrier protein] + NADH + H+ (R04429, EC 1.3.1.9). Catalysed by enoyl-[acyl-carrier protein] reductase I: LBYS11_06725. Alternatively: Butyryl-[acp] + NADP+ <=> But-2-enoyl-[acyl-carrier protein] + NADPH + H+ (R04430, EC 1.3.1.10). Catalysed by enoyl-[acyl-carrier protein] reductase I: LBYS11_06725.
(5) Butyryl-[acp] + Malonyl-[acyl-carrier protein] => 3-Oxohexanoyl-[acp]. Butyryl-[acp] + Malonyl-[acyl-carrier protein] <=> 3-Oxohexanoyl-[acp] + CO2 + Acyl-carrier protein (R04952, EC 2.3.1.179). Catalysed by 3-oxoacyl-[acyl-carrier-protein] synthase II: fabF.
(6) 3-Oxohexanoyl-[acp] <=> (3R)-3-Hydroxyhexanoyl-[acyl-carrier protein]. (3R)-3-Hydroxyhexanoyl-[acyl-carrier protein] + NADP+ <=> 3-Oxohexanoyl-[acp] + NADPH + H+ (R04953, EC 1.1.1.100). Catalysed by 3-oxoacyl-[acyl-carrier protein] reductase: LBYS11_11895, LBYS11_07920, LBYS11_12490, LBYS11_06460, LBYS11_04830, LBYS11_19915, LBYS11_08810, LBYS11_13360, LBYS11_05355, LBYS11_11655, LBYS11_10060, LBYS11_21890.
(7) (3R)-3-Hydroxyhexanoyl-[acyl-carrier protein] <=> trans-Hex-2-enoyl-[acp]. (3R)-3-Hydroxyhexanoyl-[acyl-carrier protein] <=> trans-Hex-2-enoyl-[acp] + H2O (R04954, EC 4.2.1.59). Catalysed by 3-hydroxyacyl-[acyl-carrier-protein] dehydratase: fabZ.
(8) trans-Hex-2-enoyl-[acp] <=> Hexanoyl-[acp]. Hexanoyl-[acp] + NAD+ <=> trans-Hex-2-enoyl-[acp] + NADH + H+ (R04955, EC 1.3.1.9). Catalysed by enoyl-[acyl-carrier protein] reductase I: LBYS11_06725. Alternatively: Hexanoyl-[acp] + NADP+ <=> trans-Hex-2-enoyl-[acp] + NADPH + H+ (R04956, EC 1.3.1.10). Catalysed by enoyl-[acyl-carrier protein] reductase I: LBYS11_06725.
(9) Hexanoyl-[acp] + Malonyl-[acyl-carrier protein] => 3-Oxooctanoyl-[acp]. Hexanoyl-[acp] + Malonyl-[acyl-carrier protein] <=> 3-Oxooctanoyl-[acp] + CO2 + Acyl-carrier protein (R04957, EC 2.3.1.179). Catalysed by 3-oxoacyl-[acyl-carrier-protein] synthase II: fabF.
(10) 3-Oxooctanoyl-[acp] <=> (3R)-3-Hydroxyoctanoyl-[acyl-carrier protein]. (3R)-3-Hydroxyoctanoyl-[acyl-carrier protein] + NADP+ <=> 3-Oxooctanoyl-[acp] + NADPH + H+ (R04536, EC 1.1.1.100). Catalysed by 3-oxoacyl-[acyl-carrier protein] reductase: LBYS11_11895, LBYS11_07920, LBYS11_12490, LBYS11_06460, LBYS11_04830, LBYS11_19915, LBYS11_08810, LBYS11_13360, LBYS11_05355, LBYS11_11655, LBYS11_10060, LBYS11_21890.
(11) (3R)-3-Hydroxyoctanoyl-[acyl-carrier protein] <=> trans-Oct-2-enoyl-[acp]. (3R)-3-Hydroxyoctanoyl-[acyl-carrier protein] <=> trans-Oct-2-enoyl-[acp] + H2O (R04537, EC 4.2.1.59). Catalysed by 3-hydroxyacyl-[acyl-carrier-protein] dehydratase: fabZ.
(12) trans-Oct-2-enoyl-[acp] <=> Octanoyl-[acp]. Octanoyl-[acp] + NAD+ <=> trans-Oct-2-enoyl-[acp] + NADH + H+ (R04958, EC 1.3.1.9). Catalysed by enoyl-[acyl-carrier protein] reductase I: LBYS11_06725. Alternatively: Octanoyl-[acp] + NADP+ <=> trans-Oct-2-enoyl-[acp] + NADPH + H+ (R04959, EC 1.3.1.10). Catalysed by enoyl-[acyl-carrier protein] reductase I: LBYS11_06725.
(13) Octanoyl-[acp] + Malonyl-[acyl-carrier protein] => 3-Oxodecanoyl-[acp]. Octanoyl-[acp] + Malonyl-[acyl-carrier protein] <=> 3-Oxodecanoyl-[acp] + CO2 + Acyl-carrier protein (R04960, EC 2.3.1.179). Catalysed by 3-oxoacyl-[acyl-carrier-protein] synthase II: fabF.
(14) 3-Oxodecanoyl-[acp] <=> (3R)-3-Hydroxydecanoyl-[acyl-carrier protein]. (3R)-3-Hydroxydecanoyl-[acyl-carrier protein] + NADP+ <=> 3-Oxodecanoyl-[acp] + NADPH (R04534, EC 1.1.1.100). Catalysed by 3-oxoacyl-[acyl-carrier protein] reductase: LBYS11_11895, LBYS11_07920, LBYS11_12490, LBYS11_06460, LBYS11_04830, LBYS11_19915, LBYS11_08810, LBYS11_13360, LBYS11_05355, LBYS11_11655, LBYS11_10060, LBYS11_21890.
(15) (3R)-3-Hydroxydecanoyl-[acyl-carrier protein] <=> trans-Dec-2-enoyl-[acp]. (3R)-3-Hydroxydecanoyl-[acyl-carrier protein] <=> trans-Dec-2-enoyl-[acp] + H2O (R04535, EC 4.2.1.59). Catalysed by 3-hydroxyacyl-[acyl-carrier-protein] dehydratase: fabZ.
(16) trans-Dec-2-enoyl-[acp] <=> Decanoyl-[acp]. Decanoyl-[acp] + NAD+ <=> trans-Dec-2-enoyl-[acp] + NADH + H+ (R04961, EC 1.3.1.9). Catalysed by enoyl-[acyl-carrier protein] reductase I: LBYS11_06725. Alternatively: Decanoyl-[acp] + NADP+ <=> trans-Dec-2-enoyl-[acp] + NADPH + H+ (R04962, EC 1.3.1.10). Catalysed by enoyl-[acyl-carrier protein] reductase I: LBYS11_06725.
(17) Decanoyl-[acp] + Malonyl-[acyl-carrier protein] => 3-Oxododecanoyl-[acp]. Decanoyl-[acp] + Malonyl-[acyl-carrier protein] <=> 3-Oxododecanoyl-[acp] + CO2 + Acyl-carrier protein (R04963, EC 2.3.1.179). Catalysed by 3-oxoacyl-[acyl-carrier-protein] synthase II: fabF.
(18) 3-Oxododecanoyl-[acp] <=> (3R)-3-Hydroxydodecanoyl-[acyl-carrier protein]. (3R)-3-Hydroxydodecanoyl-[acyl-carrier protein] + NADP+ <=> 3-Oxododecanoyl-[acp] + NADPH + H+ (R04964, EC 1.1.1.100). Catalysed by 3-oxoacyl-[acyl-carrier protein] reductase: LBYS11_11895, LBYS11_07920, LBYS11_12490, LBYS11_06460, LBYS11_04830, LBYS11_19915, LBYS11_08810, LBYS11_13360, LBYS11_05355, LBYS11_11655, LBYS11_10060, LBYS11_21890.
(19) (3R)-3-Hydroxydodecanoyl-[acyl-carrier protein] <=> trans-Dodec-2-enoyl-[acp]. (3R)-3-Hydroxydodecanoyl-[acyl-carrier protein] <=> trans-Dodec-2-enoyl-[acp] + H2O (R04965, EC 4.2.1.59). Catalysed by 3-hydroxyacyl-[acyl-carrier-protein] dehydratase: fabZ.
(20) trans-Dodec-2-enoyl-[acp] <=> Dodecanoyl-[acyl-carrier protein]. Dodecanoyl-[acyl-carrier protein] + NAD+ <=> trans-Dodec-2-enoyl-[acp] + NADH + H+ (R04724, EC 1.3.1.9). Catalysed by enoyl-[acyl-carrier protein] reductase I: LBYS11_06725. Alternatively: Dodecanoyl-[acyl-carrier protein] + NADP+ <=> trans-Dodec-2-enoyl-[acp] + NADPH + H+ (R04725, EC 1.3.1.10). Catalysed by enoyl-[acyl-carrier protein] reductase I: LBYS11_06725.
(21) Dodecanoyl-[acyl-carrier protein] + Malonyl-[acyl-carrier protein] => 3-Oxotetradecanoyl-[acp]. Dodecanoyl-[acyl-carrier protein] + Malonyl-[acyl-carrier protein] <=> 3-Oxotetradecanoyl-[acp] + CO2 + Acyl-carrier protein (R04726, EC 2.3.1.179). Catalysed by 3-oxoacyl-[acyl-carrier-protein] synthase II: fabF.
(22) 3-Oxotetradecanoyl-[acp] <=> (3R)-3-Hydroxytetradecanoyl-[acyl-carrier protein]. (3R)-3-Hydroxytetradecanoyl-[acyl-carrier protein] + NADP+ <=> 3-Oxotetradecanoyl-[acp] + NADPH + H+ (R04566, EC 1.1.1.100). Catalysed by 3-oxoacyl-[acyl-carrier protein] reductase: LBYS11_11895, LBYS11_07920, LBYS11_12490, LBYS11_06460, LBYS11_04830, LBYS11_19915, LBYS11_08810, LBYS11_13360, LBYS11_05355, LBYS11_11655, LBYS11_10060, LBYS11_21890.
(23) (3R)-3-Hydroxytetradecanoyl-[acyl-carrier protein] <=> trans-Tetradec-2-enoyl-[acp]. (3R)-3-Hydroxytetradecanoyl-[acyl-carrier protein] <=> trans-Tetradec-2-enoyl-[acp] + H2O (R04568, EC 4.2.1.59). Catalysed by 3-hydroxyacyl-[acyl-carrier-protein] dehydratase: fabZ.
(24) trans-Tetradec-2-enoyl-[acp] <=> Tetradecanoyl-[acp]. Tetradecanoyl-[acp] + NAD+ <=> trans-Tetradec-2-enoyl-[acp] + NADH + H+ (R04966, EC 1.3.1.9). Catalysed by enoyl-[acyl-carrier protein] reductase I: LBYS11_06725. Alternatively: Tetradecanoyl-[acp] + NADP+ <=> trans-Tetradec-2-enoyl-[acp] + NADPH + H+ (R04967, EC 1.3.1.10). Catalysed by enoyl-[acyl-carrier protein] reductase I: LBYS11_06725.
(25) Tetradecanoyl-[acp] + Malonyl-[acyl-carrier protein] => 3-Oxohexadecanoyl-[acp]. Tetradecanoyl-[acp] + Malonyl-[acyl-carrier protein] <=> 3-Oxohexadecanoyl-[acp] + CO2 + Acyl-carrier protein (R04968, EC 2.3.1.179). Catalysed by 3-oxoacyl-[acyl-carrier-protein] synthase II: fabF.
(26) 3-Oxohexadecanoyl-[acp] <=> (3R)-3-Hydroxypalmitoyl-[acyl-carrier protein]. (3R)-3-Hydroxypalmitoyl-[acyl-carrier protein] + NADP+ <=> 3-Oxohexadecanoyl-[acp] + NADPH + H+ (R04543, EC 1.1.1.100). Catalysed by 3-oxoacyl-[acyl-carrier protein] reductase: LBYS11_11895, LBYS11_07920, LBYS11_12490, LBYS11_06460, LBYS11_04830, LBYS11_19915, LBYS11_08810, LBYS11_13360, LBYS11_05355, LBYS11_11655, LBYS11_10060, LBYS11_21890.
(27) (3R)-3-Hydroxypalmitoyl-[acyl-carrier protein] <=> trans-Hexadec-2-enoyl-[acp]. (3R)-3-Hydroxypalmitoyl-[acyl-carrier protein] <=> trans-Hexadec-2-enoyl-[acp] + H2O (R04544, EC 4.2.1.59). Catalysed by 3-hydroxyacyl-[acyl-carrier-protein] dehydratase: fabZ.
(28) trans-Hexadec-2-enoyl-[acp] <=> Hexadecanoyl-[acp]. Hexadecanoyl-[acp] + NAD+ <=> trans-Hexadec-2-enoyl-[acp] + NADH + H+ (R04969, EC 1.3.1.9). Catalysed by enoyl-[acyl-carrier protein] reductase I: LBYS11_06725. Alternatively: Hexadecanoyl-[acp] + NADP+ <=> trans-Hexadec-2-enoyl-[acp] + NADPH + H+ (R04970, EC 1.3.1.10). Catalysed by enoyl-[acyl-carrier protein] reductase I: LBYS11_06725.

Fatty acid biosynthesis, initiation (module M00082, complete in this genome)
(1) Acetyl-CoA <=> Malonyl-CoA. ATP + Acetyl-CoA + HCO3- <=> ADP + Orthophosphate + Malonyl-CoA (R00742, EC 6.4.1.2). Catalysed by acetyl-CoA carboxylase, biotin carboxylase subunit: LBYS11_02260, accC (LBYS11_14250); acetyl-CoA carboxylase carboxyl transferase subunit alpha: LBYS11_17000, LBYS11_11375; acetyl-CoA carboxylase carboxyl transferase subunit beta: LBYS11_11380; acetyl-CoA carboxylase biotin carboxyl carrier protein: LBYS11_02265, accB (LBYS11_14255).
(2) Malonyl-CoA => Malonyl-[acyl-carrier protein]. Malonyl-CoA + Acyl-carrier protein <=> CoA + Malonyl-[acyl-carrier protein] (R01626, EC 2.3.1.39). Catalysed by [acyl-carrier-protein] S-malonyltransferase: fabD (LBYS11_04825).
(3) From the substrate of step 1: Acetyl-CoA => Acetyl-[acyl-carrier protein]. Reaction R01624. No gene is listed for this step.
(4) Acetyl-[acyl-carrier protein] + Malonyl-[acyl-carrier protein] => Acetoacetyl-[acp]. Reaction R04355 (fabF), as in step 1 of module M00083.
  Alternative to steps 3-4: Acetyl-CoA + Malonyl-[acyl-carrier protein] => Acetoacetyl-[acp]. Acetyl-CoA + Malonyl-[acyl-carrier protein] <=> Acetoacetyl-[acp] + CoA + CO2 (R10707, EC 2.3.1.180). Catalysed by 3-oxoacyl-[acyl-carrier-protein] synthase III: LBYS11_03505, LBYS11_00205, LBYS11_00230.

Further reactions
  Hexadecanoic acid => Palmitoyl-CoA. ATP + Hexadecanoic acid + CoA <=> AMP + Palmitoyl-CoA + Diphosphate (R01280, EC 6.2.1.3). Catalysed by long-chain-fatty-acid---CoA ligase: LBYS11_18990, LBYS11_16655, LBYS11_19805.
  Acyl-[acyl-carrier protein] + Malonyl-[acyl-carrier protein] => 3-Oxoacyl-[acyl-carrier protein]. Acyl-[acyl-carrier protein] + Malonyl-[acyl-carrier protein] <=> 3-Oxoacyl-[acyl-carrier protein] + CO2 + Acyl-carrier protein (R02768, EC 2.3.1.179). Catalysed by 3-oxoacyl-[acyl-carrier-protein] synthase II: fabF.
  3-Oxoacyl-[acyl-carrier protein] <=> (3R)-3-Hydroxyacyl-[acyl-carrier protein]. (3R)-3-Hydroxyacyl-[acyl-carrier protein] + NADP+ <=> 3-Oxoacyl-[acyl-carrier protein] + NADPH + H+ (R02767, EC 1.1.1.100). Catalysed by 3-oxoacyl-[acyl-carrier protein] reductase: LBYS11_11895, LBYS11_07920, LBYS11_12490, LBYS11_06460, LBYS11_04830, LBYS11_19915, LBYS11_08810, LBYS11_13360, LBYS11_05355, LBYS11_11655, LBYS11_10060, LBYS11_21890.
  (3R)-3-Hydroxyacyl-[acyl-carrier protein] <=> trans-2,3-Dehydroacyl-[acyl-carrier protein]. (3R)-3-Hydroxyacyl-[acyl-carrier protein] <=> trans-2,3-Dehydroacyl-[acyl-carrier protein] + H2O (R10208, EC 4.2.1.59). Catalysed by 3-hydroxyacyl-[acyl-carrier-protein] dehydratase: fabZ.
  trans-2,3-Dehydroacyl-[acyl-carrier protein] <=> Acyl-[acyl-carrier protein]. Acyl-[acyl-carrier protein] + NAD+ <=> trans-2,3-Dehydroacyl-[acyl-carrier protein] + NADH + H+ (R01403, EC 1.3.1.9). Catalysed by enoyl-[acyl-carrier protein] reductase I: LBYS11_06725.
  trans-2,3-Dehydroacyl-[acyl-carrier protein] <=> Acyl-[acyl-carrier protein]. Acyl-[acyl-carrier protein] + NADP+ <=> trans-2,3-Dehydroacyl-[acyl-carrier protein] + NADPH + H+ (R01404, EC 1.3.1.10). Catalysed by enoyl-[acyl-carrier protein] reductase I: LBYS11_06725.
  Hexadecanoyl-[acp] + Malonyl-[acyl-carrier protein] => 3-Oxostearoyl-[acp]. Hexadecanoyl-[acp] + Malonyl-[acyl-carrier protein] <=> 3-Oxostearoyl-[acp] + Acyl-carrier protein + CO2 (R07762, EC 2.3.1.179). Catalysed by 3-oxoacyl-[acyl-carrier-protein] synthase II: fabF.
  3-Oxostearoyl-[acp] <=> (3R)-3-Hydroxyoctadecanoyl-[acyl-carrier protein]. 3-Oxostearoyl-[acp] + NADPH + H+ <=> (3R)-3-Hydroxyoctadecanoyl-[acyl-carrier protein] + NADP+ (R07763, EC 1.1.1.100). Catalysed by 3-oxoacyl-[acyl-carrier protein] reductase: LBYS11_11895, LBYS11_07920, LBYS11_12490, LBYS11_06460, LBYS11_04830, LBYS11_19915, LBYS11_08810, LBYS11_13360, LBYS11_05355, LBYS11_11655, LBYS11_10060, LBYS11_21890.
  (3R)-3-Hydroxyoctadecanoyl-[acyl-carrier protein] <=> (2E)-Octadecenoyl-[acp]. (3R)-3-Hydroxyoctadecanoyl-[acyl-carrier protein] <=> (2E)-Octadecenoyl-[acp] + H2O (R07764, EC 2.3.1.-, 4.2.1.-). Catalysed by 3-hydroxyacyl-[acyl-carrier-protein] dehydratase: fabZ.
  (2E)-Octadecenoyl-[acp] <=> Octadecanoyl-[acyl-carrier protein]. (2E)-Octadecenoyl-[acp] + NADH + H+ <=> Octadecanoyl-[acyl-carrier protein] + NAD+ (R07765, EC 1.3.1.9). Catalysed by enoyl-[acyl-carrier protein] reductase I: LBYS11_06725.
  Long-chain fatty acid => Long-chain acyl-CoA. ATP + Long-chain fatty acid + CoA <=> AMP + Diphosphate + Long-chain acyl-CoA (R00390, EC 6.2.1.3). Catalysed by long-chain-fatty-acid---CoA ligase: LBYS11_18990, LBYS11_16655, LBYS11_19805.

Other genes on the map
  LBYS11_00220: phosphopantetheine-binding protein [K02078]
  LBYS11_04835: acyl carrier protein [K02078]

Modules complete in this genome
  beta-Oxidation, acyl-CoA synthesis (M00086)
  Fatty acid biosynthesis, initiation (M00082)
  Fatty acid biosynthesis, elongation (M00083)
